Tryptophan metabolism in Escherichia coli O104 H4 str 09 7901
Subsystem of AGORA2 Escherichia coli O104 H4 str 09 7901, a genome-scale metabolic model of Escherichia coli O104 H4 str 09 7901, version 2.01. It holds 18 reactions and 27 genes.

1. 5-Hydroxy-L-Tryptophan Decarboxy-Lyase (5HLTDL), EC 4.1.1.28
   5-hydroxy-L-tryptophan + H+ → CO2 + Serotonin  (cytosol)
   Genes: WP_001005579.1 or EUEG_RS01415

2. 5-Hydroxykynurenamine Decarboxy-Lyase (5HXKYNDCL), EC 4.1.1.28
   5-hydroxykynurenine + H+ → 5-Hydroxykynurenamine + CO2  (cytosol)
   Genes: EUEG_RS01415 or WP_001005579.1

3. Acetyl Coenzyme A C-Acetyltransferase (ACACT1r), EC 2.3.1.9
   2 Acetyl-CoA ⇌ Acetoacetyl-CoA + CoA  (cytosol)
   Genes: (EUEG_RS01980 or WP_000438788.1 or EUEG_RS10060 or WP_000531990.1) or (EUEG_RS10060 or EUEG_RS07440 or WP_001206184.1 or WP_000656051.1 or EUEG_RS01980)

4. anthranilate synthase (ANS), EC 4.1.3.27
   chorismate + L-glutamine → anthranilate + L-glutamate + H+ + Pyruvate  (cytosol)
   Genes: 1048266.3.1932_2_5.peg or 1048266.3.1933_1.peg

5. anthranilate phosphoribosyltransferase (ANPRT), EC 2.4.2.18
   anthranilate + 5-Phospho-alpha-D-ribose 1-diphosphate → Diphosphate + N-(5-Phospho-D-ribosyl)anthranilate  (cytosol)
   Genes: 1048266.3.1932_2_5.peg

6. phosphoribosylanthranilate isomerase (PRAI), EC 5.3.1.24
   N-(5-Phospho-D-ribosyl)anthranilate ⇌ 1-(2-Carboxyphenylamino)-1-deoxy-D-ribulose 5-phosphate  (cytosol)
   Genes: 1048266.3.1931_9_6.peg

7. indole-3-glycerol-phosphate synthase (IGPS), EC 4.1.1.48
   1-(2-Carboxyphenylamino)-1-deoxy-D-ribulose 5-phosphate + H+ → C-(3-Indolyl)-glycerol 3-phosphate + CO2 + H2O  (cytosol)
   Genes: 1048266.3.1931_9_6.peg

8. tryptophan synthase (indoleglycerol phosphate) (TRPS1), EC 4.2.1.20
   C-(3-Indolyl)-glycerol 3-phosphate + L-serine → Glyceraldehyde 3-phosphate + H2O + L-tryptophan  (cytosol)
   Genes: 1048266.3.1929_10.peg or 1048266.3.1930_11.peg

9. (1S,2R)-1-C-(indol-3-yl)glycerol 3-phosphate (TRPS3r), EC 4.2.1.20
   C-(3-Indolyl)-glycerol 3-phosphate ⇌ Glyceraldehyde 3-phosphate + Indole  (cytosol)
   Genes: (EUEG_RS15695 and EUEG_RS15700) or EUEG_RS21040

10. tryptophan synthase (indole) (TRPS2), EC 4.2.1.122, 4.2.1.20
   Indole + L-serine → H2O + L-tryptophan  (cytosol)
   Genes: (EUEG_RS15695 and EUEG_RS15700) or EUEG_RS21040

11. L-Tryptophan Decarboxy-Lyase (LTDCL), EC 4.1.1.28
   H+ + L-tryptophan → CO2 + Tryptamine  (cytosol)
   Genes: WP_001005579.1 or EUEG_RS01415

12. Tryptophan 2-monooxygenase (L_TRPCOO), EC 1.13.12.3
   O2 + L-tryptophan → CO2 + H2O + Indole-3-acetamide  (cytosol)

13. Tryptophanase (L-tryptophan) irreversible (TRPAS2i)
   H2O + L-tryptophan → Indole + Ammonium + Pyruvate  (cytosol)

14. anthranilate synthase 2 (ANS2), EC 4.1.3.27
   chorismate + Ammonium → anthranilate + H2O + H+ + Pyruvate  (cytosol)
   Genes: (EUEG_RS15680 and EUEG_RS15685) or (EUEG_RS21205 or WP_000052202.1)

15. 5-(2-Formylethyl)-4,6-dihydroxypicolinate: NADP+ Oxidoreductase (FEDHPNTOR)
   5-(beta-Formylethyl)-4,6-dihydroxypicolinate + H2O + NADP+ ⇌ 5-(beta-Carboxyethyl)-4,6-dihydroxypicolinate + 2 H+ + NADPH  (cytosol)
   Genes: WP_000799956.1 or WP_001289162.1 or EUEG_RS04200

16. 5-(2-Formylethyl)-4,6-dihydroxypicolinate: NAD+ Oxidoreductase (FEDHPOR)
   5-(beta-Formylethyl)-4,6-dihydroxypicolinate + H2O + NAD+ ⇌ 5-(beta-Carboxyethyl)-4,6-dihydroxypicolinate + 2 H+ + NADH  (cytosol)
   Genes: WP_001289162.1 or EUEG_RS04200 or WP_000799956.1

17. Catalase (HMR_4227), EC 1.11.1.6
   2 3-hydroxyanthranilate + 4 O2 → Cinnavalininate + 2 Hydrogen peroxide + 4 H+ + 2 superoxide  (cytosol)
   Genes: EUEG_RS13345 or EUEG_RS01480

18. Picolinic Acid Decarboxylase (PCLAD), EC 4.1.1.45
   cis,cis-2-amino-3-(3-oxoprop-1-enyl)but-2-enedioate + H+ → 2-aminomuconate 6-semialdehyde(1-) + CO2  (cytosol)
   Genes: WP_001265681.1